C_acetobutylicum (DriesClose/Validation-PaRMMoSaHN): succinate fermentation to butanoate
Organism: an organism or community that the file does not name
8 reactions and 9 genes.

- NAD + 4-Hydroxybutanoate <=> H+ + NADH + 4-Oxobutanoate in the cytosol. 4-Hydroxybutanoate:NAD+ oxidoreductase (EC 1.1.1.61), encoded by BCPNCO_08160. KEGG R01644; MetaNetX MNXR100140.
- H+ + NADPH + Succinyl-CoA <=> NADP + CoA + 4-Oxobutanoate in the cytosol. succinate-semialdehyde:NADP+ oxidoreductase (CoA-acylating) (EC 1.2.1.76), encoded by BCPNCO_19285 or BCPNCO_19935.
- 2 NADH + Crotonyl-CoA + 2 Oxidizedferredoxin => 2 NAD + Butyryl-CoA + 2 Reducedferredoxin in the cytosol. Butyryl-CoA dehydrogenase (Etf complex) (EC 1.3.1.109), encoded by (BCPNCO_12975 or BCPNCO_13890) and (BCPNCO_12980 or BCPNCO_13895).
- Acetate + Butyryl-CoA <=> Acetyl-CoA + Butyrate in the cytosol. Butanoyl-CoA:acetate CoA-transferase (EC 2.8.3.8), encoded by BCPNCO_19940 and BCPNCO_19945. KEGG R01179; MetaNetX MNXR106854.
- Acetate + Acetoacetyl-CoA <=> Acetyl-CoA + Acetoacetate in the cytosol. Acetoacetyl-CoA:acetate CoA-transferase (EC 2.8.3.8), encoded by BCPNCO_19940 and BCPNCO_19945. KEGG R01359; MetaNetX MNXR95193.
- H+ + Acetyl-CoA + 3-Hydroxy-5-oxohexanoate <=> Acetate + 3-Hydroxy-5-oxohexanoyl-CoA in the cytosol. 3-hydroxy-5-oxohexanoyl-CoA:acetate CoA-transferase (EC 2.8.3.8), encoded by BCPNCO_19940 and BCPNCO_19945. KEGG R07832; MetaNetX MNXR111417.
- Acetate + Acyl-CoA => H+ + Acetyl-CoA + Alkanate in the cytosol. Acyl-CoA:acetate CoA-transferase (EC 2.8.3.8), encoded by BCPNCO_19940 and BCPNCO_19945. KEGG R00393; MetaNetX MNXR106511.
- Acetyl-CoA + Hexanoate <=> Acetate + Hexanoyl-CoA in the cytosol. Acetyl-CoA:hexanoate-CoA transferase (EC 2.8.3.8), encoded by BCPNCO_19940 and BCPNCO_19945.

Genes: BCPNCO_19940, BCPNCO_19945, BCPNCO_08160, BCPNCO_19285, BCPNCO_19935, BCPNCO_12975, BCPNCO_13890, BCPNCO_12980, BCPNCO_13895